One subsystem of AGORA2 Helicobacter pylori Shi417, a genome-scale metabolic model of Helicobacter pylori Shi417, version 2.01: 3 reactions and 4 genes.
Reactions are grouped by the subsystem they have in other AGORA2 strains.

- ATP + 1D-myo-inositol 1,4,5-trisphosphate(6-) => ADP + H+ + 1D-myo-inositol 1,3,4,5-tetrakisphosphate(8-) in the cytoplasm. Inositol-1, 4, 5-Trisphosphate 3-Kinase, encoded by HPSH417_RS01600 or WP_000833956.1.
- H2O + myo-inositol hexakisphosphate(12-) <=> myo-inositol 1,3,4,5,6-pentakisphosphate(10-) + phosphate in the cytoplasm. myo-Inositol-hexakisphosphate 6-phosphohydrolase, encoded by HPSH417_RS03090.
- ATP + 1-phosphatidyl-1D-myo-inositol 4-phosphate(3-) <=> ADP + H+ + phosphatidylinositol 4,5-bisphosphate in the cytoplasm. ATP:1-phosphatidyl-1D-myo-inositol-4-phosphate 5-phosphotransferase, encoded by WP_001216267.1.

Genes: HPSH417_RS01600, WP_000833956.1, HPSH417_RS03090, WP_001216267.1

Subsystem: Inositol phosphate metabolism